Listeria_monocytogenes_EGD-e_SEED_model (yw595/SEED): Beta-Glucoside Metabolism
Organism: Listeria monocytogenes EGD
3 reactions and 14 genes.

1. Salicin 6-phosphate glucohydrolase (rxn03482), EC 3.2.1.86
   H2O + Salicin-6P ⇌ beta-D-Glucose 6-phosphate + Saligenin  (cytosol)
   Genes: (peg.18) or (peg.259) or (peg.269) or (peg.2750) or (peg.2760) or (peg.316) or (peg.516) or (peg.733) or (peg.910)

2. Arbutin 6-phosphate glucohydrolase (rxn03481), EC 3.2.1.86
   H2O + Arbutin-6P ⇌ Quinol + beta-D-Glucose 6-phosphate  (cytosol)
   Genes: (peg.18) or (peg.259) or (peg.269) or (peg.2750) or (peg.2760) or (peg.316) or (peg.516) or (peg.733) or (peg.910)

3. beta-D-Glucoside glucohydrolase (rxn00020), EC 3.2.1.21
   H2O + CELB ⇌ 2 beta-D-Glucose  (cytosol)
   Genes: (peg.1721) or (peg.18) or (peg.259) or (peg.269) or (peg.2750) or (peg.2770) or (peg.298) or (peg.369) or (peg.569)